A KEGG organism pathway
Organism: Acaryochloris sp. 'Moss Beach' (Prokaryotes > Bacteria > Cyanobacteriota > Acaryochloris) (part 1 of 2)
Derived from the reference map by orthology, which does not show that the pathway is active here.

## Reaction sequence 1
Step 1: L-Glutamate => L-Glutamyl-tRNA(Glu). tRNA(Glu) + L-Glutamate + ATP <=> L-Glutamyl-tRNA(Glu) + Diphosphate + AMP (R05578, EC 6.1.1.17). Catalysed by glutamyl-tRNA synthetase: HRE53_20880.
Step 2: L-Glutamyl-tRNA(Glu) => (S)-4-Amino-5-oxopentanoate. L-Glutamyl-tRNA(Glu) + NADPH + H+ <=> (S)-4-Amino-5-oxopentanoate + tRNA(Glu) + NADP+ (R04109, EC 1.2.1.70). Catalysed by glutamyl-tRNA reductase: HRE53_24560.
Step 3: (S)-4-Amino-5-oxopentanoate => 5-Aminolevulinate. 5-Aminolevulinate <=> (S)-4-Amino-5-oxopentanoate (R02272, EC 5.4.3.8). Catalysed by glutamate-1-semialdehyde 2,1-aminomutase: hemL (HRE53_03920).
Step 4: 5-Aminolevulinate => Porphobilinogen. 2 5-Aminolevulinate <=> Porphobilinogen + 2 H2O (R00036, EC 4.2.1.24). Catalysed by porphobilinogen synthase: hemB (HRE53_12300), hemB (HRE53_20000).
Step 5: Porphobilinogen => Hydroxymethylbilane. 4 Porphobilinogen + H2O <=> Hydroxymethylbilane + 4 Ammonia (R00084, EC 2.5.1.61). Catalysed by hydroxymethylbilane synthase: hemC (HRE53_16230).
Step 6: Hydroxymethylbilane => Uroporphyrinogen III. Hydroxymethylbilane <=> Uroporphyrinogen III + H2O (R03165, EC 4.2.1.75). Catalysed by uroporphyrinogen-III synthase: HRE53_05085; uroporphyrinogen III methyltransferase / synthase: cobA (HRE53_19200).
Step 7: Uroporphyrinogen III => Coproporphyrinogen III. Uroporphyrinogen III <=> Coproporphyrinogen III + 4 CO2 (R03197, EC 4.1.1.37). Catalysed by uroporphyrinogen decarboxylase: HRE53_25170.
Step 8: Coproporphyrinogen III => Protoporphyrinogen IX. Coproporphyrinogen III + Oxygen <=> Protoporphyrinogen IX + 2 CO2 + 2 H2O (R03220, EC 1.3.3.3). Catalysed by coproporphyrinogen III oxidase: hemF (HRE53_23385).
Step 9: Protoporphyrinogen IX => Protoporphyrin. Protoporphyrinogen IX + 3 Acceptor <=> Protoporphyrin + 3 Reduced acceptor (R12605, EC 1.3.99.-). Catalysed by protoporphyrinogen IX oxidase: hemJ (HRE53_11090).
Step 10: Protoporphyrin => Heme. Protoporphyrin + Fe2+ <=> Heme + 2 H+ (R00310, EC 4.98.1.1). Catalysed by protoporphyrin/coproporphyrin ferrochelatase: HRE53_07605.

## Reaction sequence 2
Step 1: UMP <=> UDP. ATP + UMP <=> ADP + UDP (R00158, EC 2.7.4.22). Catalysed by uridylate kinase: HRE53_01990.
Step 2: UDP <=> UTP. ATP + UDP <=> ADP + UTP (R00156, EC 2.7.4.6). Catalysed by nucleoside-diphosphate kinase: ndk (HRE53_15450).
Step 3: UTP => CTP. ATP + UTP + Ammonia <=> ADP + Orthophosphate + CTP (R00571, EC 6.3.4.2). Catalysed by CTP synthase: HRE53_11600. Alternatively: ATP + UTP + L-Glutamine + H2O <=> ADP + Orthophosphate + CTP + L-Glutamate (R00573, EC 6.3.4.2). Catalysed by CTP synthase: HRE53_11600.
Step 4: CTP <=> CDP. ATP + CDP <=> ADP + CTP (R00570, EC 2.7.4.6). Catalysed by nucleoside-diphosphate kinase: ndk.

## Reaction sequence 3
Step 1: Pantothenate => D-4'-Phosphopantothenate. ATP + Pantothenate <=> ADP + D-4'-Phosphopantothenate (R03018, EC 2.7.1.33). Catalysed by type III pantothenate kinase: HRE53_04285.
Step 2: D-4'-Phosphopantothenate => (R)-4'-Phosphopantothenoyl-L-cysteine. CTP + D-4'-Phosphopantothenate + L-Cysteine <=> CMP + Diphosphate + (R)-4'-Phosphopantothenoyl-L-cysteine (R04231, EC 6.3.2.5). Catalysed by phosphopantothenoylcysteine decarboxylase / phosphopantothenate---cysteine ligase: coaBC (HRE53_00390).
Step 3: (R)-4'-Phosphopantothenoyl-L-cysteine => Pantetheine 4'-phosphate. (R)-4'-Phosphopantothenoyl-L-cysteine <=> Pantetheine 4'-phosphate + CO2 (R03269, EC 4.1.1.36). Catalysed by phosphopantothenoylcysteine decarboxylase / phosphopantothenate---cysteine ligase: coaBC.
Step 4: Pantetheine 4'-phosphate => Dephospho-CoA. ATP + Pantetheine 4'-phosphate <=> Diphosphate + Dephospho-CoA (R03035, EC 2.7.7.3). Catalysed by pantetheine-phosphate adenylyltransferase: coaD (HRE53_16805).
Step 5: Dephospho-CoA => CoA. ATP + Dephospho-CoA <=> ADP + CoA (R00130, EC 2.7.1.24). Catalysed by dephospho-CoA kinase: HRE53_10960.

## Reaction sequence 4
Step 1: GTP => (8S)-3',8-Cyclo-7,8-dihydroguanosine 5'-triphosphate. GTP + S-Adenosyl-L-methionine + Reduced acceptor <=> (8S)-3',8-Cyclo-7,8-dihydroguanosine 5'-triphosphate + 5'-Deoxyadenosine + L-Methionine + Acceptor (R09394, EC 4.1.99.22). Catalysed by GTP 3',8-cyclase: moaA (HRE53_01940).
Step 2: (8S)-3',8-Cyclo-7,8-dihydroguanosine 5'-triphosphate => Precursor Z. (8S)-3',8-Cyclo-7,8-dihydroguanosine 5'-triphosphate + H2O <=> Precursor Z + Diphosphate (R11372, EC 4.6.1.17). Catalysed by cyclic pyranopterin monophosphate synthase: moaC (HRE53_00405).
Step 3: Precursor Z => Molybdopterin. Precursor Z + 2 Thiocarboxy-[sulfur-carrier protein] <=> Molybdopterin + 2 Sulfur-carrier protein (R09395, EC 2.8.1.12). Catalysed by molybdopterin synthase catalytic subunit: HRE53_12395.
Step 4: Molybdopterin => Adenylated molybdopterin. ATP + Molybdopterin <=> Diphosphate + Adenylated molybdopterin (R09726, EC 2.7.7.75). Catalysed by molybdopterin adenylyltransferase: moaB (HRE53_15865).
Step 5: Adenylated molybdopterin => Molybdoenzyme molybdenum cofactor. Adenylated molybdopterin + Molybdate <=> Molybdoenzyme molybdenum cofactor + AMP + H2O (R09735, EC 2.10.1.1). Catalysed by molybdopterin molybdotransferase: HRE53_05055.

## Reaction sequence 5
Step 1: Pimeloyl-[acyl-carrier protein] => 8-Amino-7-oxononanoate. Pimeloyl-[acyl-carrier protein] + L-Alanine <=> 8-Amino-7-oxononanoate + Acyl-carrier protein + CO2 (R10124, EC 2.3.1.47). Catalysed by 8-amino-7-oxononanoate synthase: HRE53_02895, bioF (HRE53_09090).
Step 2: New starting compound: Pimeloyl-CoA => 8-Amino-7-oxononanoate. Pimeloyl-CoA + L-Alanine <=> 8-Amino-7-oxononanoate + CoA + CO2 (R03210, EC 2.3.1.47). Catalysed by 8-amino-7-oxononanoate synthase: HRE53_02895, bioF.
Step 3: 8-Amino-7-oxononanoate => 8-Amino-7-(carboxyamino)nonanoate. 8-Amino-7-oxononanoate + Protein lysine + CO2 <=> 8-Amino-7-(carboxyamino)nonanoate + [Protein]-(S)-2-amino-6-oxohexanoate (R12935, EC 2.6.1.121). Catalysed by 8-amino-7-oxononanoate carboxylating dehydrogenase: HRE53_14255.
Step 4: 8-Amino-7-(carboxyamino)nonanoate => Dethiobiotin. 8-Amino-7-(carboxyamino)nonanoate + ATP <=> Dethiobiotin + ADP + Orthophosphate (R12934, EC 6.3.3.3). Catalysed by dethiobiotin synthetase: bioD (HRE53_10225).
Step 5: Dethiobiotin => Biotin. Dethiobiotin + Sulfur donor + 2 S-Adenosyl-L-methionine + 2 e- + 2 H+ <=> Biotin + 2 L-Methionine + 2 5'-Deoxyadenosine (R01078, EC 2.8.1.6). Catalysed by biotin synthase: bioB (HRE53_06550).

## Reaction sequence 6
Step 1: IMP => N6-(1,2-Dicarboxyethyl)-AMP. GTP + IMP + L-Aspartate <=> GDP + Orthophosphate + N6-(1,2-Dicarboxyethyl)-AMP (R01135, EC 6.3.4.4). Catalysed by adenylosuccinate synthase: HRE53_23010.
Step 2: N6-(1,2-Dicarboxyethyl)-AMP => AMP. N6-(1,2-Dicarboxyethyl)-AMP <=> Fumarate + AMP (R01083, EC 4.3.2.2). Catalysed by adenylosuccinate lyase: HRE53_20725.
Step 3: AMP => ADP. ATP + AMP <=> 2 ADP (R00127, EC 2.7.4.3). Catalysed by adenylate kinase: HRE53_09665, HRE53_18925.
Step 4: ADP => ATP. ATP + NDP <=> ADP + Nucleoside triphosphate (R00331, EC 2.7.4.6). Catalysed by nucleoside-diphosphate kinase: ndk.

## Reaction sequence 7
Step 1: Octanoyl-[acp] => [Lipoyl-carrier protein E2]-N6-octanoyl-L-lysine. Octanoyl-[acp] + Lipoyl-carrier protein E2 <=> [Lipoyl-carrier protein E2]-N6-octanoyl-L-lysine + Acyl-carrier protein (R12427, EC 2.3.1.181). Catalysed by lipoyl(octanoyl) transferase: lipB (HRE53_12390).
Step 2: [Lipoyl-carrier protein E2]-N6-octanoyl-L-lysine => Enzyme N6-(dihydrolipoyl)lysine. [Lipoyl-carrier protein E2]-N6-octanoyl-L-lysine + [Fe-S] cluster scaffold protein carrying a [4Fe-4S]2+ cluster + 2 S-Adenosyl-L-methionine + 2 Reduced [2Fe-2S] ferredoxin + 8 H+ <=> Enzyme N6-(dihydrolipoyl)lysine + [Fe-S] cluster scaffold protein + 2 Hydrogen sulfide + 4 Fe2+ + 2 L-Methionine + 2 5'-Deoxyadenosine + 2 Oxidized [2Fe-2S] ferredoxin (R12423, EC 2.8.1.8). Catalysed by lipoyl synthase: lipA (HRE53_06385), lipA (HRE53_15660).
Step 3: From the substrate of step 1: Octanoyl-[acp] => [Glycine cleavage system H]-N6-octanoyl-L-lysine. Octanoyl-[acp] + Glycine cleavage system H <=> [Glycine cleavage system H]-N6-octanoyl-L-lysine + Acyl-carrier protein (R12428, EC 2.3.1.181). Catalysed by lipoyl(octanoyl) transferase: lipB.
Step 4: [Glycine cleavage system H]-N6-octanoyl-L-lysine => Dihydrolipoylprotein. [Glycine cleavage system H]-N6-octanoyl-L-lysine + [Fe-S] cluster scaffold protein carrying a [4Fe-4S]2+ cluster + 2 S-Adenosyl-L-methionine + 2 Reduced [2Fe-2S] ferredoxin + 8 H+ <=> Dihydrolipoylprotein + [Fe-S] cluster scaffold protein + 2 Hydrogen sulfide + 4 Fe2+ + 2 L-Methionine + 2 5'-Deoxyadenosine + 2 Oxidized [2Fe-2S] ferredoxin (R12424, EC 2.8.1.8). Catalysed by lipoyl synthase: lipA.

## Reaction sequence 8 (genes listed for only part of it)
Step 1: Uroporphyrinogen III => Precorrin 2. 2 S-Adenosyl-L-methionine + Uroporphyrinogen III <=> 2 S-Adenosyl-L-homocysteine + Precorrin 2 (R03194, EC 2.1.1.107). Catalysed by uroporphyrin-III C-methyltransferase: cobA (HRE53_18160); uroporphyrinogen III methyltransferase / synthase: cobA.
Step 2: Precorrin 2 => Sirohydrochlorin. Reaction R03947. No gene is listed for this step.
Step 3: Sirohydrochlorin => Cobalt-sirohydrochlorin. Sirohydrochlorin + Cobalt ion <=> Cobalt-sirohydrochlorin + 2 H+ (R05807, EC 4.99.1.3). Catalysed by sirohydrochlorin cobaltochelatase: HRE53_07835, HRE53_18165.
Step 4: Cobalt-sirohydrochlorin => Cobalt-factor III. Cobalt-sirohydrochlorin + S-Adenosyl-L-methionine <=> Cobalt-factor III + S-Adenosyl-L-homocysteine (R05808, EC 2.1.1.151). Catalysed by precorrin-2/cobalt-factor-2 C20-methyltransferase: HRE53_07050.
Step 5: Cobalt-factor III => Cobalt-precorrin 4. Reaction R11580. No gene is listed for this step.
Step 6: Cobalt-precorrin 4 => Cobalt-precorrin 5A. Cobalt-precorrin 4 + S-Adenosyl-L-methionine <=> Cobalt-precorrin 5A + S-Adenosyl-L-homocysteine (R05810, EC 2.1.1.271). Catalysed by precorrin-4/cobalt-precorrin-4 C11-methyltransferase: cobM (HRE53_19535).
Step 7: Cobalt-precorrin 5A => Cobalt-precorrin 5B. Reaction R07772. No gene is listed for this step.
Step 8: Cobalt-precorrin 5B => Cobalt-precorrin 6. Cobalt-precorrin 5B + S-Adenosyl-L-methionine <=> Cobalt-precorrin 6 + S-Adenosyl-L-homocysteine (R07773, EC 2.1.1.195). Catalysed by cobalt-precorrin-5B (C1)-methyltransferase: HRE53_17500.
Step 9: Cobalt-precorrin 6 => Cobalt-dihydro-precorrin 6. Cobalt-precorrin 6 + NADH + H+ <=> Cobalt-dihydro-precorrin 6 + NAD+ (R05812, EC 1.3.1.106). Catalysed by precorrin-6A/cobalt-precorrin-6A reductase: HRE53_11355.
Step 10: Cobalt-dihydro-precorrin 6 => Cobalt-precorrin 7. Cobalt-dihydro-precorrin 6 + S-Adenosyl-L-methionine <=> Cobalt-precorrin 7 + S-Adenosyl-L-homocysteine + CO2 (R07774, EC 2.1.1.196). Catalysed by precorrin-6B C5,15-methyltransferase / cobalt-precorrin-6B C5,C15-methyltransferase: cbiE (HRE53_14995).
Step 11: Cobalt-precorrin 7 => Cobalt-precorrin 8. Cobalt-precorrin 7 + S-Adenosyl-L-methionine <=> Cobalt-precorrin 8 + S-Adenosyl-L-homocysteine (R07775, EC 2.1.1.289). Catalysed by precorrin-6B C5,15-methyltransferase / cobalt-precorrin-6B C5,C15-methyltransferase: cbiE.
Step 12: Cobalt-precorrin 8 <=> Cobyrinate (R05814, EC 5.4.99.60). Catalysed by precorrin-8X/cobalt-precorrin-8 methylmutase: HRE53_14990.
Step 13: Cobyrinate => Cob(II)yrinate a,c diamide. Cobyrinate + 2 L-Glutamine + 2 ATP + 2 H2O <=> Cob(II)yrinate a,c diamide + 2 L-Glutamate + 2 ADP + 2 Orthophosphate (R05815, EC 6.3.5.11). Catalysed by cobyrinic acid a,c-diamide synthase: HRE53_11450.

## Reaction sequence 9 (genes listed for only part of it)
Step 1: Chorismate <=> Isochorismate (R01717, EC 5.4.4.2). Catalysed by menaquinone-specific isochorismate synthase: HRE53_04055.
Step 2: Isochorismate => 2-Succinyl-5-enolpyruvyl-6-hydroxy-3-cyclohexene-1-carboxylate. Isochorismate + 2-Oxoglutarate <=> 2-Succinyl-5-enolpyruvyl-6-hydroxy-3-cyclohexene-1-carboxylate + CO2 (R08165, EC 2.2.1.9). Catalysed by 2-succinyl-5-enolpyruvyl-6-hydroxy-3-cyclohexene-1-carboxylate synthase: menD (HRE53_04050).
Step 3: 2-Succinyl-5-enolpyruvyl-6-hydroxy-3-cyclohexene-1-carboxylate => (1R,6R)-6-Hydroxy-2-succinylcyclohexa-2,4-diene-1-carboxylate. Reaction R08166. No gene is listed for this step.
Step 4: (1R,6R)-6-Hydroxy-2-succinylcyclohexa-2,4-diene-1-carboxylate => 2-Succinylbenzoate. 2-Succinylbenzoate + H2O <=> (1R,6R)-6-Hydroxy-2-succinylcyclohexa-2,4-diene-1-carboxylate (R04031, EC 4.2.1.113). Catalysed by o-succinylbenzoate synthase: HRE53_15540.
Step 5: 2-Succinylbenzoate => 2-Succinylbenzoyl-CoA. ATP + 2-Succinylbenzoate + CoA <=> AMP + Diphosphate + 2-Succinylbenzoyl-CoA (R04030, EC 6.2.1.26). Catalysed by o-succinylbenzoate---CoA ligase: HRE53_15545.
Step 6: 2-Succinylbenzoyl-CoA => 1,4-Dihydroxy-2-naphthoyl-CoA. 2-Succinylbenzoyl-CoA <=> 1,4-Dihydroxy-2-naphthoyl-CoA + H2O (R07263, EC 4.1.3.36). Catalysed by naphthoate synthase: menB (HRE53_20280).
Step 7: 1,4-Dihydroxy-2-naphthoyl-CoA => 1,4-Dihydroxy-2-naphthoate. 1,4-Dihydroxy-2-naphthoyl-CoA + H2O <=> 1,4-Dihydroxy-2-naphthoate + CoA (R07262, EC 3.1.2.28). Catalysed by 1,4-dihydroxy-2-naphthoyl-CoA hydrolase: HRE53_12660.
Step 8: 1,4-Dihydroxy-2-naphthoate => 2-Carboxy-1,4-naphthoquinone. Reaction R12254. No gene is listed for this step.
Step 9: 2-Carboxy-1,4-naphthoquinone + Phytyl diphosphate => 2-Phytyl-1,4-naphthoquinone. Phytyl diphosphate + 2-Carboxy-1,4-naphthoquinone <=> 2-Phytyl-1,4-naphthoquinone + Diphosphate + CO2 (R12255, EC 2.5.1.130). Catalysed by 2-carboxy-1,4-naphthoquinone phytyltransferase: HRE53_04060.
Step 10: 2-Phytyl-1,4-naphthoquinone => Demethylphylloquinol. 2-Phytyl-1,4-naphthoquinone + NADPH + H+ <=> Demethylphylloquinol + NADP+ (R11061, EC 1.6.5.12). Catalysed by demethylphylloquinone reductase: HRE53_10465.
Step 11: Demethylphylloquinol => Phylloquinol. Demethylphylloquinol + S-Adenosyl-L-methionine <=> Phylloquinol + S-Adenosyl-L-homocysteine (R04994, EC 2.1.1.329). Catalysed by demethylphylloquinol methyltransferase: ubiE (HRE53_15880).

## Reaction sequence 10 (genes listed for only part of it)
Step 1: GTP => 2,5-Diamino-6-(5-phospho-D-ribosylamino)pyrimidin-4(3H)-one. GTP + 4 H2O <=> Formate + 2,5-Diamino-6-(5-phospho-D-ribosylamino)pyrimidin-4(3H)-one + 2 Orthophosphate (R00425, EC 3.5.4.25). Catalysed by 3,4-dihydroxy 2-butanone 4-phosphate synthase / GTP cyclohydrolase II: ribA (HRE53_23355).
Step 2: 2,5-Diamino-6-(5-phospho-D-ribosylamino)pyrimidin-4(3H)-one => 5-Amino-6-(5'-phosphoribosylamino)uracil. 2,5-Diamino-6-(5-phospho-D-ribosylamino)pyrimidin-4(3H)-one + H2O <=> 5-Amino-6-(5'-phosphoribosylamino)uracil + Ammonia (R03459, EC 3.5.4.26). Catalysed by diaminohydroxyphosphoribosylaminopyrimidine deaminase / 5-amino-6-(5-phosphoribosylamino)uracil reductase: ribD (HRE53_15115).
Step 3: 5-Amino-6-(5'-phosphoribosylamino)uracil => 5-Amino-6-(5'-phospho-D-ribitylamino)uracil. 5-Amino-6-(5'-phospho-D-ribitylamino)uracil + NADP+ <=> 5-Amino-6-(5'-phosphoribosylamino)uracil + NADPH + H+ (R03458, EC 1.1.1.193). Catalysed by diaminohydroxyphosphoribosylaminopyrimidine deaminase / 5-amino-6-(5-phosphoribosylamino)uracil reductase: ribD.
Step 4: 5-Amino-6-(5'-phospho-D-ribitylamino)uracil => 5-Amino-6-(1-D-ribitylamino)uracil. Reaction R07280. No gene is listed for this step.
Step 5: New starting compound: D-Ribulose 5-phosphate => L-3,4-Dihydroxybutan-2-one 4-phosphate. D-Ribulose 5-phosphate <=> L-3,4-Dihydroxybutan-2-one 4-phosphate + Formate (R07281, EC 4.1.99.12). Catalysed by 3,4-dihydroxy 2-butanone 4-phosphate synthase / GTP cyclohydrolase II: ribA.
Step 6: 5-Amino-6-(1-D-ribitylamino)uracil + L-3,4-Dihydroxybutan-2-one 4-phosphate => 6,7-Dimethyl-8-(D-ribityl)lumazine. 5-Amino-6-(1-D-ribitylamino)uracil + L-3,4-Dihydroxybutan-2-one 4-phosphate <=> 6,7-Dimethyl-8-(D-ribityl)lumazine + 2 H2O + Orthophosphate (R04457, EC 2.5.1.78). Catalysed by 6,7-dimethyl-8-ribityllumazine synthase: HRE53_03600.
Step 7: 6,7-Dimethyl-8-(D-ribityl)lumazine => Riboflavin. 2 6,7-Dimethyl-8-(D-ribityl)lumazine <=> Riboflavin + 5-Amino-6-(1-D-ribitylamino)uracil (R00066, EC 2.5.1.9). Catalysed by riboflavin synthase: HRE53_07700.
Step 8: Riboflavin => FMN. ATP + Riboflavin <=> ADP + FMN (R00549, EC 2.7.1.26). Catalysed by riboflavin kinase / FMN adenylyltransferase: HRE53_10350.
Step 9: FMN => FAD. ATP + FMN <=> Diphosphate + FAD (R00161, EC 2.7.7.2). Catalysed by riboflavin kinase / FMN adenylyltransferase: HRE53_10350.

## Reaction sequence 11 (genes listed for only part of it)
Step 1: Cob(II)yrinate a,c diamide => Adenosyl cobyrinate a,c diamide. 2 ATP + 2 Cob(II)yrinate a,c diamide + [Reduced NADPH---hemoprotein reductase] <=> 2 Triphosphate + 2 Adenosyl cobyrinate a,c diamide + [Oxidized NADPH---hemoprotein reductase] (R12184, EC 2.5.1.17). Catalysed by cob(I)alamin adenosyltransferase: HRE53_11340; cob(I)alamin adenosyltransferase: HRE53_02660, cobO (HRE53_19040).
Step 2: Adenosyl cobyrinate a,c diamide => Adenosyl cobyrinate hexaamide. Adenosyl cobyrinate a,c diamide + 4 L-Glutamine + 4 ATP + 4 H2O <=> Adenosyl cobyrinate hexaamide + 4 L-Glutamate + 4 Orthophosphate + 4 ADP (R05225, EC 6.3.5.10). Catalysed by adenosylcobyric acid synthase: HRE53_18625.
Step 3: Adenosyl cobyrinate hexaamide => Adenosyl cobinamide. ATP + Adenosyl cobyrinate hexaamide + (R)-1-Aminopropan-2-ol <=> ADP + Orthophosphate + Adenosyl cobinamide (R07302, EC 6.3.1.10). Catalysed by adenosylcobinamide-phosphate synthase: HRE53_13355.
Step 4: Adenosyl cobinamide => Adenosyl cobinamide phosphate. Adenosyl cobinamide + ATP <=> Adenosyl cobinamide phosphate + ADP (R05221, EC 2.7.1.156). Catalysed by adenosylcobinamide kinase / adenosylcobinamide-phosphate guanylyltransferase: cobU (HRE53_24645). Alternatively: Adenosyl cobinamide + GTP <=> Adenosyl cobinamide phosphate + GDP (R06558, EC 2.7.1.156). Catalysed by adenosylcobinamide kinase / adenosylcobinamide-phosphate guanylyltransferase: cobU.
Alternative to steps 3-4: Adenosyl cobyrinate hexaamide => Adenosyl cobinamide phosphate. Adenosyl cobyrinate hexaamide + D-1-Aminopropan-2-ol O-phosphate + ATP <=> Adenosyl cobinamide phosphate + ADP + Orthophosphate (R06529, EC 6.3.1.10). Catalysed by adenosylcobinamide-phosphate synthase: HRE53_13355.
Step 5: Adenosyl cobinamide phosphate => Adenosine-GDP-cobinamide. Adenosyl cobinamide phosphate + GTP <=> Adenosine-GDP-cobinamide + Diphosphate (R05222, EC 2.7.7.62). Catalysed by adenosylcobinamide kinase / adenosylcobinamide-phosphate guanylyltransferase: cobU.
Step 6: New starting compound: Dimethylbenzimidazole => N1-(5-Phospho-alpha-D-ribosyl)-5,6-dimethylbenzimidazole. Reaction R04148. No gene is listed for this step.
Step 7: N1-(5-Phospho-alpha-D-ribosyl)-5,6-dimethylbenzimidazole => alpha-Ribazole. Reaction R04594. No gene is listed for this step.
Step 8: Adenosine-GDP-cobinamide + alpha-Ribazole => Cobamide coenzyme. Cobamide coenzyme + GMP <=> Adenosine-GDP-cobinamide + alpha-Ribazole (R05223, EC 2.7.8.26). Catalysed by adenosylcobinamide-GDP ribazoletransferase: HRE53_06415.

## Reaction sequence 12 (genes listed for only part of it)
Step 1: Malonyl-[acyl-carrier protein] => Malonyl-[acp] methyl ester. Reaction R09543. No gene is listed for this step.
Step 2: Malonyl-[acp] methyl ester => 3-Ketoglutaryl-[acp] methyl ester. Malonyl-[acp] methyl ester + Malonyl-[acyl-carrier protein] <=> 3-Ketoglutaryl-[acp] methyl ester + CO2 + Acyl-carrier protein (R10115, EC 2.3.1.179). Catalysed by 3-oxoacyl-[acyl-carrier-protein] synthase II: fabF (HRE53_01900), HRE53_03310.
Step 3: 3-Ketoglutaryl-[acp] methyl ester => 3-Hydroxyglutaryl-[acp] methyl ester. 3-Ketoglutaryl-[acp] methyl ester + NADPH + H+ <=> 3-Hydroxyglutaryl-[acp] methyl ester + NADP+ (R10116, EC 1.1.1.100). Catalysed by 3-oxoacyl-[acyl-carrier protein] reductase: HRE53_15325, HRE53_15345, fabG (HRE53_23735).
Step 4: 3-Hydroxyglutaryl-[acp] methyl ester => Enoylglutaryl-[acp] methyl ester. 3-Hydroxyglutaryl-[acp] methyl ester <=> Enoylglutaryl-[acp] methyl ester + H2O (R10117, EC 4.2.1.59). Catalysed by 3-hydroxyacyl-[acyl-carrier-protein] dehydratase: fabZ (HRE53_23255).

Name of this pathway: Biosynthesis of cofactors - Acaryochloris sp. 'Moss Beach'
KEGG pathway acam01240
Class: Pathway map
